KBase model GCF_001729485.1: Ascorbate and aldarate metabolism
Organism: Streptomyces lydicus
5 reactions and 3 genes.
The model file names no subsystems; reactions are grouped by the subsystem or pathway that their identifiers have in BiGG, VMH, KEGG or MetaCyc, so a group may be only a fragment of its pathway.

- O2 + L-Gulonolactone => H2O2 + L-xylo-Hexulonolactone in the cytosol. L-gulono-1,4-lactone:oxygen 2-oxidoreductase (EC 1.1.3.8), encoded by SL103_RS11465.
- L-Ascorbate + H+ <=> L-xylo-Hexulonolactone in the cytosol. rxn00449 (EC 1.1.3.8), encoded by SL103_RS11465.
- D-Glucarate => H2O + 2-Dehydro-3-deoxy-D-glucarate in the cytosol. D-glucarate hydro-lyase (EC 4.2.1.40), encoded by SL103_RS15780.
- D-Glucarate => H2O + 5-Dehydro-4-deoxy-D-glucarate in the cytosol. D-Glucarate hydro-lyase (EC 4.2.1.40), encoded by SL103_RS15780.
- H+ + 5-Dehydro-4-deoxy-D-glucarate => H2O + CO2 + 2,5-Dioxopentanoate in the cytosol. 5-Dehydro-4-deoxy-D-glucarate hydro-lyase (decarboxylating) (EC 4.2.1.41), encoded by SL103_RS09740.